One subsystem of Path2Models BMID000000141001, a genome-scale metabolic model of Maribacter sp. (strain HTCC2170 / KCCM 42371): 5 reactions and 2 genes.
The model assigns no subsystems; reactions are grouped by the KEGG pathway of their KEGG reaction, so a group may be only a fragment of its pathway. Arrows are two-way because the pipeline did not curate directions.

reaction | equation | compartment | EC | gene rule | PMID
Donor:hydrogen-peroxide oxidoreductase | 4-hydroxycinnamyl alcohol <-> p-hydroxyphenyl lignin | intracellular | 1.11.1.21, 1.11.1.7 | FB2170_07215 | -
Donor:hydrogen-peroxide oxidoreductase | coniferol <-> guaiacyl lignin | intracellular | 1.11.1.21, 1.11.1.7 | FB2170_07215 | -
Donor:hydrogen-peroxide oxidoreductase | sinapyl alcohol <-> syringal lignin | intracellular | 1.11.1.21, 1.11.1.7 | FB2170_07215 | -
beta-D-Glucosyl-2-coumarinate glucohydrolase | H2O + cis-beta-D-glucosyl-2-hydroxycinnamate <-> cis-2-coumarate + D-glucopyranose | intracellular | 3.2.1.21 | FB2170_13653 | -
R04999 | H2O + coumarin <-> H(+) + cis-2-coumarate | intracellular | - | - | -

Subsystem: Phenylpropanoid biosynthesis